Glycolysis / Gluconeogenesis - Leifsonia sp. ZF2019
KEGG pathway leiz00010
Organism: Leifsonia sp. ZF2019 (Prokaryotes > Bacteria > Actinomycetota > Leifsonia)
Genes are placed on KEGG's reference pathway by orthology. The organism may not use every step.
Only part of this genome's gene assignments is listed here.
Class: Metabolism > Carbohydrate metabolism

Gluconeogenesis, oxaloacetate => fructose-6P (module M00003, complete in this genome)
1. Oxaloacetate => Phosphoenolpyruvate. GTP + Oxaloacetate <=> GDP + Phosphoenolpyruvate + CO2 (R00431, EC 4.1.1.32). Catalysed by phosphoenolpyruvate carboxykinase (GTP): IT072_05415. Alternatively: ITP + Oxaloacetate <=> IDP + Phosphoenolpyruvate + CO2 (R00726, EC 4.1.1.32). Catalysed by phosphoenolpyruvate carboxykinase (GTP): IT072_05415.
2. Phosphoenolpyruvate <=> 2-Phospho-D-glycerate. 2-Phospho-D-glycerate <=> Phosphoenolpyruvate + H2O (R00658, EC 4.2.1.11). Catalysed by enolase 1/2/3: eno (IT072_14025).
3. 2-Phospho-D-glycerate <=> 3-Phospho-D-glycerate. Reaction R01518.
4. 3-Phospho-D-glycerate <=> 3-Phospho-D-glyceroyl phosphate. ATP + 3-Phospho-D-glycerate <=> ADP + 3-Phospho-D-glyceroyl phosphate (R01512, EC 2.7.2.3). Catalysed by phosphoglycerate kinase: IT072_11325.
5. 3-Phospho-D-glyceroyl phosphate <=> D-Glyceraldehyde 3-phosphate. D-Glyceraldehyde 3-phosphate + Orthophosphate + NAD+ <=> 3-Phospho-D-glyceroyl phosphate + NADH + H+ (R01061, EC 1.2.1.12). Catalysed by glyceraldehyde 3-phosphate dehydrogenase (phosphorylating): gap (IT072_11330), gap (IT072_17880).
6. D-Glyceraldehyde 3-phosphate <=> Glycerone phosphate. Reaction R01015.
7. Glycerone phosphate + D-Glyceraldehyde 3-phosphate <=> D-Fructose 1,6-bisphosphate. Reaction R01068.
8. D-Fructose 1,6-bisphosphate => D-Fructose 6-phosphate. D-Fructose 1,6-bisphosphate + H2O <=> D-Fructose 6-phosphate + Orthophosphate (R00762, EC 3.1.3.11). Catalysed by fructose-1,6-bisphosphatase II: glpX (IT072_13365).

Pyruvate oxidation, pyruvate => acetyl-CoA (module M00307, complete in this genome)
1. Pyruvate + Thiamin diphosphate => 2-(alpha-Hydroxyethyl)thiamine diphosphate. Pyruvate + Thiamin diphosphate <=> 2-(alpha-Hydroxyethyl)thiamine diphosphate + CO2 (R00014, EC 1.2.4.1). Catalysed by pyruvate dehydrogenase E1 component: aceE (IT072_10700).
2. 2-(alpha-Hydroxyethyl)thiamine diphosphate + Enzyme N6-(lipoyl)lysine <=> [Dihydrolipoyllysine-residue acetyltransferase] S-acetyldihydrolipoyllysine + Thiamin diphosphate (R03270, EC 1.2.4.1). Catalysed by pyruvate dehydrogenase E1 component: aceE.
3. [Dihydrolipoyllysine-residue acetyltransferase] S-acetyldihydrolipoyllysine <=> Acetyl-CoA + Enzyme N6-(dihydrolipoyl)lysine. Acetyl-CoA + Enzyme N6-(dihydrolipoyl)lysine <=> CoA + [Dihydrolipoyllysine-residue acetyltransferase] S-acetyldihydrolipoyllysine (R02569, EC 2.3.1.12). Catalysed by pyruvate dehydrogenase E2 component (dihydrolipoyllysine-residue acetyltransferase): sucB (IT072_12100).
  Alternative to steps 1-3: Pyruvate => Acetyl-CoA. Pyruvate + CoA + NAD+ <=> Acetyl-CoA + CO2 + NADH + H+ (R00209, EC 1.2.1.104). Catalysed by pyruvate dehydrogenase E1 component: aceE; dihydrolipoyl dehydrogenase: lpdA (IT072_12095); pyruvate dehydrogenase E2 component (dihydrolipoyllysine-residue acetyltransferase): sucB.
4. Enzyme N6-(dihydrolipoyl)lysine <=> Enzyme N6-(lipoyl)lysine. Enzyme N6-(dihydrolipoyl)lysine + NAD+ <=> Enzyme N6-(lipoyl)lysine + NADH + H+ (R07618, EC 1.8.1.4). Catalysed by dihydrolipoyl dehydrogenase: lpdA.

Further reactions
  alpha-D-Glucose => alpha-D-Glucose 6-phosphate. ATP + alpha-D-Glucose <=> ADP + alpha-D-Glucose 6-phosphate (R01786, EC 2.7.1.2). Catalysed by glucokinase: IT072_15615.
  Phosphoenolpyruvate => Pyruvate. ATP + Pyruvate <=> ADP + Phosphoenolpyruvate (R00200, EC 2.7.1.40). Catalysed by pyruvate kinase: pyk (IT072_11505).
  beta-D-Glucose => beta-D-Glucose 6-phosphate. ATP + beta-D-Glucose <=> ADP + beta-D-Glucose 6-phosphate (R01600, EC 2.7.1.2). Catalysed by glucokinase: IT072_15615.
  Acetate => Acetyl-CoA. ATP + Acetate + CoA <=> AMP + Diphosphate + Acetyl-CoA (R00235, EC 6.2.1.1). Catalysed by acetyl-CoA synthetase: acs (IT072_02175), acs (IT072_05240).
  Acetaldehyde <=> Acetate. Acetaldehyde + NADP+ + H2O <=> Acetate + NADPH + H+ (R00711, EC 1.2.1.-). Catalysed by aldehyde dehydrogenase: IT072_07970.

Modules complete in this genome
  Glycolysis, core module involving three-carbon compounds (M00002)
  Gluconeogenesis, oxaloacetate => fructose-6P (M00003)
  Glycolysis (Embden-Meyerhof pathway), glucose => pyruvate (M00001)
  Pyruvate oxidation, pyruvate => acetyl-CoA (M00307)
